model_carveme (pg42876/Project_DraftModels): Lysine biosynthesis
Organism: an organism or community that the file does not name
3 reactions and 2 genes.
The model file names no subsystems; reactions are grouped by the subsystem or pathway that their identifiers have in BiGG, VMH, KEGG or MetaCyc, so a group may be only a fragment of its pathway.

1. L-2,3,4,5-tetrahydrodipicolinate N2-acetyltransferase, EC 2.3.1.-, 2.3.1.89
   Acetyl-CoA + H2O + 2,3,4,5-Tetrahydrodipicolinate ⇌ CoA + N-Acetyl-L-2-amino-6-oxopimelate  (cytosol)
   Genes: tr_K2RTB5_K2RTB5_METFP

2. E N-acetyl-L,L-diaminopimelate aminotransferase, EC 2.6.1.-
   L-Glutamate + N-Acetyl-L-2-amino-6-oxopimelate ⇌ 2-Oxoglutarate + N6-Acetyl-LL-2,6-diaminoheptanedioate  (cytosol)

3. N-acetyl-L,L-diaminopimelate deacetylase, EC 3.5.1.47
   H2O + N6-Acetyl-LL-2,6-diaminoheptanedioate ⇌ LL-2,6-Diaminoheptanedioate + Acetate  (cytosol)
   Genes: tr_K2RF99_K2RF99_METFP

Genes: tr_K2RF99_K2RF99_METFP, tr_K2RTB5_K2RTB5_METFP